Cell wall biosynthesis in Bacteroides sp.
Subsystem of Bacteroides sp. 1_1_14 (cgj-tang/MAMBO_MCMC_run), a genome-scale metabolic model of Bacteroides sp.. It holds 10 reactions and 5 genes.
The model file names no subsystems; reactions are grouped by the subsystem or pathway that their identifiers have in BiGG, VMH, KEGG or MetaCyc, so a group may be only a fragment of its pathway.

1. Peptidoglycan subunit synthesis
   Peptidoglycan polymer (n-1 subunits) + H+ + Undecaprenyl-diphospho-N-acetylmuramoyl-(N-acetylglucosamine)-L-ala-D-glu-meso-2,6-diaminopimeloyl-D-ala-D-ala => Peptidoglycan polymer (n subunits) + CO2 + Undecaprenyl diphosphate  (cytosol)
   Genes: 0000000.0.peg.1454 [g577] or 0000000.0.peg.4760 [g578]

2. myristoyl-lipoteichoic acid synthesis (n=24), linked, N-acetylglucosamine substituted, EC 2.7.8.-
   Myristoyllipoteichoic acid (n=24), linked, unsubstituted + 24 UDP-N-acetyl-alpha-D-glucosamine(2-) <=> 24 H+ + Myristoyllipoteichoic acid (n=24), linked, N-acetyl-D-glucosamine + 24 UDP  (cytosol)
   Genes: 0000000.0.peg.2044 [g33] or 0000000.0.peg.3044 [g34] or 0000000.0.peg.3135 [g35]

3. palmitoyl-lipoteichoic acid synthesis (n=24), linked, N-acetylglucosamine substituted, EC 2.7.8.-
   Palmitoyllipoteichoic acid (n=24), linked, unsubstituted + 24 UDP-N-acetyl-alpha-D-glucosamine(2-) <=> 24 H+ + Palmitoyllipoteichoic acid (n=24), linked, N-acetyl-D-glucosamine + 24 UDP  (cytosol)
   Genes: 0000000.0.peg.2044 [g33] or 0000000.0.peg.3044 [g34] or 0000000.0.peg.3135 [g35]

4. stearoyl-lipoteichoic acid synthesis (n=24), linked, N-acetylglucosamine substituted, EC 2.7.8.-
   Stearoyllipoteichoic acid (n=24), linked, unsubstituted + 24 UDP-N-acetyl-alpha-D-glucosamine(2-) <=> 24 H+ + Stearoyllipoteichoic acid (n=24), linked, N-acetyl-D-glucosamine + 24 UDP  (cytosol)
   Genes: 0000000.0.peg.2044 [g33] or 0000000.0.peg.3044 [g34] or 0000000.0.peg.3135 [g35]

5. anteisopentadecanoyl-lipoteichoic acid synthesis (n=24), linked, N-acetylglucosamine substituted, EC 2.7.8.-
   Anteisopentadecanoyllipoteichoic acid (n=24), linked, unsubstituted + 24 UDP-N-acetyl-alpha-D-glucosamine(2-) <=> Anteisopentadecanoyllipoteichoic acid (n=24), linked, N-acetyl-D-glucosamine + 24 H+ + 24 UDP  (cytosol)
   Genes: 0000000.0.peg.2044 [g33] or 0000000.0.peg.3044 [g34] or 0000000.0.peg.3135 [g35]

6. anteisoheptadecanoyl-lipoteichoic acid synthesis (n=24), linked, N-acetylglucosamine substituted, EC 2.7.8.-
   Anteisoheptadecanoyllipoteichoic acid (n=24), linked, unsubstituted + 24 UDP-N-acetyl-alpha-D-glucosamine(2-) <=> Anteisoheptadecanoyllipoteichoic acid (n=24), linked, N-acetyl-D-glucosamine + 24 H+ + 24 UDP  (cytosol)
   Genes: 0000000.0.peg.2044 [g33] or 0000000.0.peg.3044 [g34] or 0000000.0.peg.3135 [g35]

7. isotetradecanoyl-lipoteichoic acid synthesis (n=24), linked, N-acetylglucosamine substituted, EC 2.7.8.-
   Isotetradecanoyllipoteichoic acid (n=24), linked, unsubstituted + 24 UDP-N-acetyl-alpha-D-glucosamine(2-) <=> 24 H+ + Isotetradecanoyllipoteichoic acid (n=24), linked, N-acetyl-D-glucosamine + 24 UDP  (cytosol)
   Genes: 0000000.0.peg.2044 [g33] or 0000000.0.peg.3044 [g34] or 0000000.0.peg.3135 [g35]

8. isopentadecanoyl-lipoteichoic acid synthesis (n=24), linked, N-acetylglucosamine substituted, EC 2.7.8.-
   Isopentadecanoyllipoteichoic acid (n=24), linked, unsubstituted + 24 UDP-N-acetyl-alpha-D-glucosamine(2-) <=> 24 H+ + Isopentadecanoyllipoteichoic acid (n=24), linked, N-acetyl-D-glucosamine + 24 UDP  (cytosol)
   Genes: 0000000.0.peg.2044 [g33] or 0000000.0.peg.3044 [g34] or 0000000.0.peg.3135 [g35]

9. isohexadecanoyl-lipoteichoic acid synthesis (n=24), linked, N-acetylglucosamine substituted, EC 2.7.8.-
   Isohexadecanoyllipoteichoic acid (n=24), linked, unsubstituted + 24 UDP-N-acetyl-alpha-D-glucosamine(2-) <=> 24 H+ + Isohexadecanoyllipoteichoic acid (n=24), linked, N-acetyl-D-glucosamine + 24 UDP  (cytosol)
   Genes: 0000000.0.peg.2044 [g33] or 0000000.0.peg.3044 [g34] or 0000000.0.peg.3135 [g35]

10. isoheptadecanoyl-lipoteichoic acid synthesis (n=24), linked, N-acetylglucosamine substituted, EC 2.7.8.-
   Isoheptadecanoyllipoteichoic acid (n=24), linked, unsubstituted + 24 UDP-N-acetyl-alpha-D-glucosamine(2-) <=> 24 H+ + Isoheptadecanoyllipoteichoic acid (n=24), linked, N-acetyl-D-glucosamine + 24 UDP  (cytosol)
   Genes: 0000000.0.peg.2044 [g33] or 0000000.0.peg.3044 [g34] or 0000000.0.peg.3135 [g35]